# Cardiolipin Biosynthesis CL(a-13:0/i-21:0/i-14:0/i-19:0) (SMP0048311, PW049217)

Organism: Homo sapiens
Category: Disease

## Steps
1. NADH + Dihydroxyacetone phosphate + Hydrogen Ion => NAD + Glycerol 3-phosphate; catalysed by Glycerol-3-phosphate dehydrogenase [NAD(+)], cytoplasmic (GPD1)
2. Anteisotridecanoyl-CoA + Glycerol 3-phosphate => Coenzyme A + LPA(a-13:0/0:0); catalysed by Glycerol-3-phosphate acyltransferase 1, mitochondrial (GPAM)
3. Isoheneicosanoyl-CoA + LPA(a-13:0/0:0) => Coenzyme A + PA(a-13:0/i-21:0); catalysed by 1-acyl-sn-glycerol-3-phosphate acyltransferase epsilon (AGPAT5)
4. Cytidine triphosphate + PA(a-13:0/i-21:0) => CDP-DG(a-13:0/i-21:0) + Pyrophosphate; catalysed by Phosphatidate cytidylyltransferase 2 (CDS2); EC 2.7.7.41
5. CDP-DG(a-13:0/i-21:0) + Glycerol 3-phosphate => Cytidine monophosphate + PGP(a-13:0/i-21:0); catalysed by CDP-diacylglycerol--glycerol-3-phosphate 3-phosphatidyltransferase, mitochondrial (PGS1); EC 2.7.8.5
6. PGP(a-13:0/i-21:0) + Water => PG(a-13:0/i-21:0) + Phosphate; catalysed by Phosphatidylglycerophosphatase and protein-tyrosine phosphatase 1 (PTPMT1)
7. PG(a-13:0/i-21:0) + CDP-DG(i-14:0/i-19:0) => Cytidine monophosphate + CL(a-13:0/i-21:0/i-14:0/i-19:0); catalysed by Cardiolipin synthase (CRLS1)

## Linked pathways
Glycolysis via Dihydroxyacetone phosphate

## Proteins
Phosphatidate cytidylyltransferase 2 (CDS2, O95674); Cardiolipin synthase (CRLS1, Q9UJA2); CDP-diacylglycerol--glycerol-3-phosphate 3-phosphatidyltransferase, mitochondrial (PGS1, Q32NB8); Glycerol-3-phosphate acyltransferase 1, mitochondrial (GPAM, Q9HCL2); Glycerol-3-phosphate dehydrogenase [NAD(+)], cytoplasmic (GPD1, P21695); Phosphatidylglycerophosphatase and protein-tyrosine phosphatase 1 (PTPMT1, Q8WUK0); 1-acyl-sn-glycerol-3-phosphate acyltransferase epsilon (AGPAT5, Q9NUQ2)

## Metabolites
Anteisotridecanoyl-CoA; CDP-DG(a-13:0/i-21:0); CDP-DG(i-14:0/i-19:0); CL(a-13:0/i-21:0/i-14:0/i-19:0); Coenzyme A; Cytidine monophosphate; Cytidine triphosphate; Dihydroxyacetone phosphate; Glycerol 3-phosphate; Hydrogen Ion; Isoheneicosanoyl-CoA; LPA(a-13:0/0:0); NAD; NADH; PA(a-13:0/i-21:0); PG(a-13:0/i-21:0); PGP(a-13:0/i-21:0); Phosphate; Pyrophosphate; Water

## Summary
Cardiolipin (CL) is an important component of the inner mitochondrial membrane where it constitutes about 20% of the total lipid composition. It is essential for the optimal function of numerous enzymes that are involved in mitochondrial energy metabolism. (Wikipedia) Cardiolipin biosynthesis occurs mainly in the mitochondria, but there also exists an alternative synthesis route for CDP-diacylglycerol that takes place in the endoplasmic reticulum. This second route may supplement this pathway. All membrane-localized enzymes are coloured dark green in the image. First, dihydroxyacetone phosphate (or glycerone phosphate) from glycolysis is used by the cytosolic enzyme glycerol-3-phosphate dehydrogenase [NAD(+)] to synthesize sn-glycerol 3-phosphate. Second, the mitochondrial outer membrane enzyme glycerol-3-phosphate acyltransferase esterifies an acyl-group to the sn-1 position of sn-glycerol 3-phosphate to form 1-acyl-sn-glycerol 3-phosphate (lysophosphatidic acid or LPA). Third, the enzyme 1-acyl-sn-glycerol-3-phosphate acyltransferase converts LPA into phosphatidic acid (PA or 1,2-diacyl-sn-glycerol 3-phosphate) by esterifying an acyl-group to the sn-2 position of the glycerol backbone. PA is then transferred to the inner mitochondrial membrane to continue cardiolipin synthesis. Fourth, magnesium-dependent phosphatidate cytidylyltransferase catalyzes the conversion of PA into CDP-diacylglycerol. Fifth, CDP-diacylglycerol--glycerol-3-phosphate 3-phosphatidyltransferase synthesizes phosphatidylglycerophosphate (PGP). Sixth, phosphatidylglycerophosphatase and protein-tyrosine phosphatase dephosphorylates PGP to form phosphatidylglycerol (PG). Last, cardiolipin synthase catalyzes the synthesis of cardiolipin by transferring a phosphatidyl group from a second CDP-diacylglycerol to PG. It requires a divalent metal cation cofactor. Newly synthesized cardiolipins undergo remodeling, a process carried out by the enzyme tafazzin. A mutated tafazzin gene disrupts this post-synthetic remodeling and causes Barth syndrome (BTHS), an X-linked human disease (PMID: 16973164). BTHS patients seem to lack acyl specificity and consequently, many potential cardiolipin species can exist (PMID: 16226238).

## References
PMID 16678169, PMID 21173190, PMID 22409430, PMID 18238778, PMID 16460752, PMID 24549054, PMID 7772607, PMID 14702039, PMID 17974005